Pathway: Propanoate metabolism - Aggregatibacter actinomycetemcomitans NUM4039
KEGG pathway aacn00640
Organism: Aggregatibacter actinomycetemcomitans NUM4039 (Prokaryotes > Bacteria > other Gammaproteobacteria > Aggregatibacter)
Projected from a reference pathway through KEGG orthologs, so not all of it need apply to this organism.
Class: Metabolism > Carbohydrate metabolism

Reactions:
3-Oxopropanoate => Acetyl-CoA. 3-Oxopropanoate + CoA + NAD+ <=> Acetyl-CoA + CO2 + NADH + H+ (R00705, EC 1.2.1.18, 1.2.1.27). Catalysed by malonate-semialdehyde dehydrogenase (acetylating) / methylmalonate-semialdehyde dehydrogenase: AANUM_1363.
3-Oxopropanoate => Acetyl-CoA. 3-Oxopropanoate + CoA + NADP+ <=> Acetyl-CoA + CO2 + NADPH + H+ (R00706, EC 1.2.1.18). Catalysed by malonate-semialdehyde dehydrogenase (acetylating) / methylmalonate-semialdehyde dehydrogenase: AANUM_1363.
Propanoyl phosphate <=> Propanoyl-CoA. Propanoyl-CoA + Orthophosphate <=> Propanoyl phosphate + CoA (R00921, EC 2.3.1.8). Catalysed by phosphate acetyltransferase: pta (AANUM_2029).
2-Oxobutanoate <=> Propanoyl-CoA. 2-Oxobutanoate + CoA <=> Propanoyl-CoA + Formate (R06987, EC 2.3.1.54). Catalysed by formate C-acetyltransferase: pflB-L20 (AANUM_2344).
Enzyme N6-(dihydrolipoyl)lysine => Enzyme N6-(lipoyl)lysine. Enzyme N6-(dihydrolipoyl)lysine + NAD+ <=> Enzyme N6-(lipoyl)lysine + NADH + H+ (R07618, EC 1.8.1.4). Catalysed by dihydrolipoyl dehydrogenase: AANUM_2019.
Propanoate <=> Propanoyl phosphate. ATP + Propanoate <=> ADP + Propanoyl phosphate (R01353, EC 2.7.2.1). Catalysed by acetate kinase: AANUM_2028.
Acetyl-CoA => Malonyl-CoA. ATP + Acetyl-CoA + HCO3- <=> ADP + Orthophosphate + Malonyl-CoA (R00742, EC 6.4.1.2). Catalysed by acetyl-CoA carboxylase, biotin carboxylase subunit: AANUM_0497; acetyl-CoA carboxylase carboxyl transferase subunit alpha: AANUM_1417; acetyl-CoA carboxylase carboxyl transferase subunit beta: AANUM_1590; acetyl-CoA carboxylase biotin carboxyl carrier protein: AANUM_0496.
(S)-Methylmalonate semialdehyde => Propanoyl-CoA. (S)-Methylmalonate semialdehyde + CoA + NAD+ <=> Propanoyl-CoA + CO2 + NADH + H+ (R00935, EC 1.2.1.27). Catalysed by malonate-semialdehyde dehydrogenase (acetylating) / methylmalonate-semialdehyde dehydrogenase: AANUM_1363.
Succinate <=> Succinyl-CoA. ATP + Succinate + CoA <=> ADP + Orthophosphate + Succinyl-CoA (R00405, EC 6.2.1.5). Catalysed by succinyl-CoA synthetase alpha subunit: AANUM_2167; succinyl-CoA synthetase beta subunit: AANUM_2168.
Glycerone phosphate => Methylglyoxal. Glycerone phosphate <=> Methylglyoxal + Orthophosphate (R01016, EC 4.2.3.3). Catalysed by methylglyoxal synthase: AANUM_2221.
